Secondary transporters in an organism or community that the file does not name
Subsystem of SRR9220002.asm1 (Gibbons-Lab/2021_microbiome_course_data), a genome-scale metabolic model of an organism or community that the file does not name. It holds 5 reactions and 3 genes.
The model file names no subsystems; reactions are grouped by the subsystem or pathway that their identifiers have in BiGG, VMH, KEGG or MetaCyc, so a group may be only a fragment of its pathway.

reaction | equation | compartment | EC | gene rule | PMID
CELBt2 | Cellobiose [extracellular space] + H+ [extracellular space] -> Cellobiose [cytosol] + H+ [cytosol] | several | - | k141_5_96 | -
GALt2_3 | Beta D-Galactose [extracellular space] + H+ [extracellular space] -> Beta D-Galactose [cytosol] + H+ [cytosol] | several | - | k141_5_96 | -
GLCAt2 | Alpha D-glucose [extracellular space] + H+ [extracellular space] -> Alpha D-glucose [cytosol] + H+ [cytosol] | several | - | k141_5_96 | -
SBTt2: D sorbitol transport in via proton symport | H+ [extracellular space] + D-Sorbitol [extracellular space] -> H+ [cytosol] + D-Sorbitol [cytosol] | several | - | k141_15_50 or k141_5_96 | -
XANt3 | Uracil [extracellular space] + Xanthine [extracellular space] -> Uracil [cytosol] + Xanthine [cytosol] | several | - | k141_5_222 | -

Genes: k141_5_96, k141_15_50, k141_5_222